A KEGG organism pathway
Organism: Anoxybacillus sp. B7M1 (Prokaryotes > Bacteria > Bacilli > Anoxybacillus)
Genes are placed on KEGG's reference pathway by orthology. The organism may not use every step.

Reaction sequence 1
1) L-Aspartate => Iminoaspartate. L-Aspartate + Oxygen <=> Iminoaspartate + Hydrogen peroxide (R00481, EC 1.4.3.16). Catalysed by L-aspartate oxidase: nadB (GFC29_1879).
2) Iminoaspartate => Quinolinate. Quinolinate + 2 H2O + Orthophosphate <=> Iminoaspartate + Glycerone phosphate (R04292, EC 2.5.1.72). Catalysed by quinolinate synthase: nadA (GFC29_1877).
3) Quinolinate => Nicotinate D-ribonucleotide. Nicotinate D-ribonucleotide + Diphosphate + CO2 <=> Quinolinate + 5-Phospho-alpha-D-ribose 1-diphosphate (R03348, EC 2.4.2.19). Catalysed by nicotinate-nucleotide pyrophosphorylase (carboxylating): nadC (GFC29_1878).
4) Nicotinate D-ribonucleotide <=> Deamino-NAD+. ATP + Nicotinate D-ribonucleotide <=> Diphosphate + Deamino-NAD+ (R03005, EC 2.7.7.18). Catalysed by nicotinate-nucleotide adenylyltransferase: nadD (GFC29_1790).
5) Deamino-NAD+ => NAD+. ATP + Deamino-NAD+ + Ammonia <=> AMP + Diphosphate + NAD+ (R00189, EC 6.3.1.5). Catalysed by NAD+ synthase: nadE (GFC29_1874).

Further reactions
Nicotinate D-ribonucleotide <=> Nicotinate. Nicotinate D-ribonucleotide + Diphosphate + ADP + Orthophosphate <=> Nicotinate + 5-Phospho-alpha-D-ribose 1-diphosphate + ATP + H2O + H+ (R01724, EC 6.3.4.21). Catalysed by nicotinate phosphoribosyltransferase: GFC29_2076.
Nicotinate D-ribonucleotide => Nicotinate D-ribonucleoside. Nicotinate D-ribonucleotide + H2O <=> Nicotinate D-ribonucleoside + Orthophosphate (R03346, EC 3.1.3.5). Catalysed by 5'-nucleotidase: GFC29_2260.
Nicotinate D-ribonucleoside <=> Nicotinate. Nicotinate D-ribonucleoside + Orthophosphate <=> Nicotinate + alpha-D-Ribose 1-phosphate + H+ (R02295, EC 2.4.2.1). Catalysed by purine-nucleoside phosphorylase: GFC29_1582; purine-nucleoside phosphorylase: deoD (GFC29_1031).
Nicotinamide D-ribonucleotide <=> NAD+. ATP + Nicotinamide D-ribonucleotide <=> Diphosphate + NAD+ (R00137, EC 2.7.7.18). Catalysed by nicotinate-nucleotide adenylyltransferase: nadD.
NAD+ => NADP+. ATP + NAD+ <=> ADP + NADP+ (R00104, EC 2.7.1.23). Catalysed by NAD+ kinase: GFC29_2052, GFC29_3649.
NAD+ => Nicotinamide. NAD+ + Histone N6-acetyl-L-lysine + H2O <=> Nicotinamide + Histone-L-lysine + O-Acetyl-ADP-ribose + H+ (R10633, EC 2.3.1.286). Catalysed by NAD-dependent protein deacetylase/lipoamidase: GFC29_643.
NAD+ => Nicotinamide. NAD+ + Protein N6-acetyl-L-lysine + H2O <=> Nicotinamide + Protein lysine + O-Acetyl-ADP-ribose + H+ (R10634, EC 2.3.1.286). Catalysed by NAD-dependent protein deacetylase/lipoamidase: GFC29_643.
Nicotinamide D-ribonucleotide => Nicotinamide-beta-riboside. Nicotinamide D-ribonucleotide + H2O <=> Nicotinamide-beta-riboside + Orthophosphate (R02323, EC 3.1.3.5). Catalysed by 5'-nucleotidase: GFC29_2260.
Nicotinamide-beta-riboside <=> Nicotinamide. Nicotinamide-beta-riboside + Orthophosphate <=> Nicotinamide + alpha-D-Ribose 1-phosphate (R02294, EC 2.4.2.1). Catalysed by purine-nucleoside phosphorylase: GFC29_1582; purine-nucleoside phosphorylase: deoD.

Name of this pathway: Nicotinate and nicotinamide metabolism - Anoxybacillus sp. B7M1
KEGG pathway anl00760
Class: Metabolism > Metabolism of cofactors and vitamins

Modules complete in this genome
NAD biosynthesis, aspartate => quinolinate => NAD (M00115)
